LPL_AU3 (Devlin-Moyer/macaw): map00480
Organism: Lactiplantibacillus plantarum WCFS1
13 reactions and 17 genes.

- CDP C9H12N3O11P2 + Reduced thioredoxin → DCDP C9H12N3O10P2 + H2O + Oxidized thioredoxin in the cytosol. Ribonucleoside-diphosphate reductase (CDP) (EC 1.17.4.1), encoded by (lp_0692 and lp_0693) or (lp_2270).
- Cys Gly C5H10N2O3S + H2O → L-Cysteine + Glycine in the cytosol. Alanyl aminopeptidase (cys-gly) (EC 3.4.11.1, 3.4.11.2, 3.4.11.23), encoded by (lp_2326) or (lp_2180) or (lp_0937).
- L-Cysteine + L-Glutamate + ATP C10H12N5O13P3 → Gamma-L-Glutamyl-L-cysteine + H+ + ADP C10H12N5O10P2 + Phosphate in the cytosol. Gamma-glutamylcysteine synthetase (EC 6.3.2.2), encoded by (lp_2336) or (lp_2324).
- NADPH + 6-Phospho-2-dehydro-D-gluconate ⇌ 2 H+ + NADP+ + 6-Phospho-D-gluconate in the cytosol. Phosphogluconate 2 dehydrogenase (EC 1.1.1.43), encoded by lp_0785.
- 6-Phospho-D-gluconate + NADP+ → CO2 + NADPH + D-Ribulose 5-phosphate in the cytosol. Phosphogluconate dehydrogenase (EC 1.1.1.351, 1.1.1.44), encoded by (lp_1251) or (lp_1541).
- Hydrogen peroxide + 2 Reduced glutathione ⇌ Oxidized glutathione + 2 H2O in the extracellular. Glutathione peroxidase (EC 1.11.1.9), encoded by lp_0220.
- Reduced thioredoxin + UDP C9H11N2O12P2 → Oxidized thioredoxin + DUDP C9H11N2O11P2 + H2O in the cytosol. Ribonucleoside-diphosphate reductase (UDP) (EC 1.17.4.1), encoded by (lp_0692 and lp_0693) or (lp_2270).
- ADP C10H12N5O10P2 + Reduced thioredoxin → Oxidized thioredoxin + DADP C10H12N5O9P2 + H2O in the cytosol. Ribonucleoside-diphosphate reductase (ADP) (EC 1.17.4.1), encoded by (lp_0692 and lp_0693) or (lp_2270).
- D-Glucose 6-phosphate + NADP+ ⇌ NADPH + 6-phospho-D-glucono-1,5-lactone + H+ in the cytosol. Glucose 6-phosphate dehydrogenase (EC 1.1.1.363, 1.1.1.49), encoded by lp_2681.
- Beta D glucose 6 phosphate C6H11O9P + NADP+ → NADPH + 6-phospho-D-glucono-1,5-lactone + H+ in the cytosol. Beta-D-Glucose-6-phosphate NADP+ 1-oxoreductase (EC 1.1.1.363, 1.1.1.49), encoded by lp_2681.
- Reduced thioredoxin + GDP C10H12N5O11P2 → DGDP C10H12N5O10P2 + H2O + Oxidized thioredoxin in the cytosol. Ribonucleoside-diphosphate reductase (GDP) (EC 1.17.4.1), encoded by (lp_0692 and lp_0693) or (lp_2270).
- 2 Reduced glutathione + Hydrogen peroxide → 2 H2O + Oxidized glutathione in the cytosol. Glutathione peridoxase (EC 1.11.1.9), encoded by lp_0220.
- H+ + Oxidized glutathione + NADPH ⇌ 2 Reduced glutathione + NADP+ in the cytosol. Glutathione oxidoreductase (EC 1.8.1.7), encoded by (lp_1822) or (lp_0369) or (lp_1253) or (lp_3267).

Genes: lp_0692, lp_0693, lp_2270, lp_2336, lp_2324, lp_2326, lp_2180, lp_0937, lp_0785, lp_0220, lp_1251, lp_1541, lp_2681, lp_1822, lp_0369, lp_1253, lp_3267